# Phosphotransferase system (PTS) - Streptomyces sp. RLB1-33
KEGG pathway strl02060
Organism: Streptomyces sp. RLB1-33 (Prokaryotes > Bacteria > Actinomycetota > Streptomyces)
Derived from the reference map by orthology, which does not show that the pathway is active here.
Class: Environmental Information Processing > Membrane transport

The phosphoenolpyruvate (PEP)-dependent phosphotransferase system (PTS) is a major mechanism used by bacteria for uptake of carbohydrates, particularly hexoses, hexitols, and disaccharides, where the source of energy is from PEP. The PTS consists of two general components, enzyme I (EI) and histidine phosphocarrier protein (HPr), and of membrane-bound sugar specific permeases (enzymes II). Each enzyme II (EII) complex consists of one or two hydrophobic integral membrane domains (domains C and D) and two hydrophilic domains (domains A and B). EII complexes may exist as distinct proteins or as a single multidomain protein. The PTS catalyzes the uptake of carbohydrates and their conversion into their respective phosphoesters during transport. There are four successive phosphoryl transfers in the PTS. Initial autophosphorylation of EI, using PEP as a substrate, is followed by transfer of the phosphoryl group from EI to HPr. EIIA catalyzes the self-phosphoryl transfer from HPr after which the phosphoryl group is transferred to histidine or cysteine residues of EIIB. The sugar is transported through the membrane-bound EIIC and is phosphorylated by the appropriate sugar-specific EIIB.

Interactions and regulation (reference wiring, genes placed by orthology)
- Key: -> activation, -| inhibition, => induced expression, =| repressed expression, --- binding, -+- dissociation, ..> indirect effect, -/- lost interaction, ... state change.
- ptsP -> HEP84_37430 [ptsH] (phosphorylation)
- HEP84_37430 [ptsH] -> HEP84_11815 [crr]; HEP84_21260 [nagE]/HEP84_21265 [nagE]; HEP84_24165 [scrA] (phosphorylation)
- HEP84_11815 [crr] is linked to D-Glucose 6-phosphate (relation type not given)
- HEP84_21260 [nagE]/HEP84_21265 [nagE] is linked to N-Acetyl-D-glucosamine 6-phosphate (relation type not given)
- HEP84_11815 [crr] is linked to Maltose 6'-phosphate/D-Glucose 6-phosphate (relation type not given)
- HEP84_24165 [scrA] is linked to Sucrose 6-phosphate (relation type not given)
- HEP84_11815 [crr] is linked to Arbutin 6-phosphate/Salicin 6-phosphate/6-Phospho-beta-D-glucosyl-(1,4)-D-glucose (relation type not given)
- HEP84_11815 [crr] is linked to N-Acetylmuramic acid 6-phosphate (relation type not given)
- HEP84_11815 [crr] is linked to alpha,alpha'-Trehalose 6-phosphate (relation type not given)
- HEP84_37430 [ptsH] -> HEP84_22985 [fruA] (phosphorylation)
- D-Glucose is linked to HEP84_11815 [crr] (relation type not given)
- pfkB is linked to beta-D-Fructose 1,6-bisphosphate (relation type not given)
- N-Acetyl-D-glucosamine is linked to HEP84_21260 [nagE]/HEP84_21265 [nagE] (relation type not given)
- Maltose/D-Glucose is linked to HEP84_11815 [crr] (relation type not given)
- Sucrose is linked to HEP84_24165 [scrA] (relation type not given)
- Arbutin/Salicin/Cellobiose is linked to HEP84_11815 [crr] (relation type not given)
- alpha,alpha-Trehalose is linked to HEP84_11815 [crr] (relation type not given)
- N-Acetylmuramate is linked to HEP84_11815 [crr] (relation type not given)

Genes
- ptsP (HEP84_11820): (GenBank) phosphoenolpyruvate--protein phosphotransferase [K08483; EC 2.7.3.9]
- HEP84_37430: HPr family phosphocarrier protein [K02784]
- HEP84_11815: PTS glucose transporter subunit IIA [K02777; EC 2.7.1.-]
- HEP84_21260: PTS transporter subunit EIIC [K02804; EC 2.7.1.193]
- HEP84_21265: PTS transporter subunit EIIC [K02804; EC 2.7.1.193]
- HEP84_24165: PTS transporter subunit EIIC [K02810; EC 2.7.1.211]
- HEP84_22985: fructose-specific PTS transporter subunit EIIC [K02770; EC 2.7.1.202]
- pfkB (HEP84_22990): (GenBank) 1-phosphofructokinase [K00882; EC 2.7.1.56]
